Lipid Metabolism in an organism or community that the file does not name
Subsystem of SRR9205802.asm1 (Gibbons-Lab/2021_microbiome_course_data), a genome-scale metabolic model of an organism or community that the file does not name. It holds 7 reactions and 4 genes.
The model file names no subsystems; reactions are grouped by the subsystem or pathway that their identifiers have in BiGG, VMH, KEGG or MetaCyc, so a group may be only a fragment of its pathway.

- D-Glucarate [extracellular space] <=> D-Glucarate [cytosol]. Transport by Glut-5 Transporter into Extracellular Space, no gene assigned.
- Sn-Glycero-3-phosphocholine + H2O => Choline + Glycerol 3-phosphate + H+ in the extracellular space. Glycerophosphodiester phosphodiesterase (Glycerophosphocholine), encoded by k141_35_210 or k141_3_55.
- Glycerophosphoglycerol + H2O => Glycerol 3-phosphate + Glycerol + H+ in the extracellular space. Glycerophosphodiester phosphodiesterase (Glycerophosphoethanolamine), encoded by k141_35_210 or k141_3_55.
- Glycerophosphoserine + H2O => Glycerol 3-phosphate + H+ + L-Serine in the extracellular space. Glycerophosphodiester phosphodiesterase (Glycerophosphoserine), encoded by k141_35_210 or k141_3_55.
- Glycerophosphoglycerol [extracellular space] + H2O [cytosol] => Glycerol 3-phosphate [cytosol] + Glycerol [cytosol] + H+ [cytosol]. Glycerophosphodiester phosphodiesterase (Glycerophosphoglycerol), encoded by k141_35_210 or k141_3_55.
- ATP + Glycerol => ADP + Glycerol 3-phosphate + H+ in the cytosol. Glycerol kinase (reversible), encoded by k141_35_150.
- H2O + Nicotinamide adenine dinucleotide <=> AMP + NMN + 2 H+ in the cytosol. NAD diphosphatase, peroxisomal, encoded by k141_33_160.

Genes: k141_35_150, k141_35_210, k141_3_55, k141_33_160